A KEGG organism pathway
Organism: Corynebacterium sphenisci (Prokaryotes > Bacteria > Actinomycetota > Corynebacterium) (part 3 of 6)
Derived from the reference map by orthology, which does not show that the pathway is active here.

[Reaction sequence 31]
9) 1-(5'-Phosphoribosyl)-5-amino-4-(N-succinocarboxamide)-imidazole <=> 1-(5'-Phosphoribosyl)-5-amino-4-imidazolecarboxamide. 1-(5'-Phosphoribosyl)-5-amino-4-(N-succinocarboxamide)-imidazole <=> Fumarate + 1-(5'-Phosphoribosyl)-5-amino-4-imidazolecarboxamide (R04559, EC 4.3.2.2). Catalysed by adenylosuccinate lyase: CSPHI_10305.
10) 1-(5'-Phosphoribosyl)-5-amino-4-imidazolecarboxamide <=> 1-(5'-Phosphoribosyl)-5-formamido-4-imidazolecarboxamide. 10-Formyltetrahydrofolate + 1-(5'-Phosphoribosyl)-5-amino-4-imidazolecarboxamide <=> Tetrahydrofolate + 1-(5'-Phosphoribosyl)-5-formamido-4-imidazolecarboxamide (R04560, EC 2.1.2.3). Catalysed by phosphoribosylaminoimidazolecarboxamide formyltransferase / IMP cyclohydrolase: purH (CSPHI_02525).
11) 1-(5'-Phosphoribosyl)-5-formamido-4-imidazolecarboxamide <=> IMP. IMP + H2O <=> 1-(5'-Phosphoribosyl)-5-formamido-4-imidazolecarboxamide (R01127, EC 3.5.4.10). Catalysed by phosphoribosylaminoimidazolecarboxamide formyltransferase / IMP cyclohydrolase: purH.

[Reaction sequence 32 (genes listed for only part of it)]
1) GTP <=> Formamidopyrimidine nucleoside triphosphate. GTP + H2O <=> Formamidopyrimidine nucleoside triphosphate (R00428, EC 3.5.4.16). Catalysed by GTP cyclohydrolase IA: CSPHI_10775.
2) Formamidopyrimidine nucleoside triphosphate <=> 2,5-Diaminopyrimidine nucleoside triphosphate. Formamidopyrimidine nucleoside triphosphate + H2O <=> 2,5-Diaminopyrimidine nucleoside triphosphate + Formate (R05046, EC 3.5.4.16). Catalysed by GTP cyclohydrolase IA: CSPHI_10775.
3) 2,5-Diaminopyrimidine nucleoside triphosphate <=> 2,5-Diamino-6-(5'-triphosphoryl-3',4'-trihydroxy-2'-oxopentyl)-amino-4-oxopyrimidine (R05048, EC 3.5.4.16). Catalysed by GTP cyclohydrolase IA: CSPHI_10775.
4) 2,5-Diamino-6-(5'-triphosphoryl-3',4'-trihydroxy-2'-oxopentyl)-amino-4-oxopyrimidine <=> 7,8-Dihydroneopterin 3'-triphosphate. 7,8-Dihydroneopterin 3'-triphosphate + H2O <=> 2,5-Diamino-6-(5'-triphosphoryl-3',4'-trihydroxy-2'-oxopentyl)-amino-4-oxopyrimidine (R04639, EC 3.5.4.16). Catalysed by GTP cyclohydrolase IA: CSPHI_10775.
5) 7,8-Dihydroneopterin 3'-triphosphate <=> Dihydroneopterin phosphate. Reaction R04638. No gene is listed for this step.
6) Dihydroneopterin phosphate <=> 7,8-Dihydroneopterin. Reaction R04621. No gene is listed for this step.
- Alternative to steps 5-6: 7,8-Dihydroneopterin 3'-triphosphate <=> 7,8-Dihydroneopterin. 7,8-Dihydroneopterin 3'-triphosphate + 3 H2O <=> 7,8-Dihydroneopterin + 3 Orthophosphate (R04620, EC 3.1.3.1). Catalysed by alkaline phosphatase D: CSPHI_11855.
7) 7,8-Dihydroneopterin <=> 6-(Hydroxymethyl)-7,8-dihydropterin. 7,8-Dihydroneopterin <=> Glycolaldehyde + 6-(Hydroxymethyl)-7,8-dihydropterin (R03504, EC 4.1.2.25). Catalysed by 7,8-dihydroneopterin aldolase/epimerase/oxygenase: CSPHI_10765.
8) 6-(Hydroxymethyl)-7,8-dihydropterin <=> 6-Hydroxymethyl-7,8-dihydropterin diphosphate. Reaction R03503. No gene is listed for this step.
9) From the product of step 7: 6-(Hydroxymethyl)-7,8-dihydropterin <=> Dihydropteroate. 6-(Hydroxymethyl)-7,8-dihydropterin + 4-Aminobenzoate <=> Dihydropteroate + H2O (R03066, EC 2.5.1.15). Catalysed by dihydropteroate synthase: CSPHI_03950.
10) From the product of step 8: 6-Hydroxymethyl-7,8-dihydropterin diphosphate <=> Dihydropteroate. 6-Hydroxymethyl-7,8-dihydropterin diphosphate + 4-Aminobenzoate <=> Diphosphate + Dihydropteroate (R03067, EC 2.5.1.15). Catalysed by dihydropteroate synthase: CSPHI_03950.
11) Dihydropteroate <=> Dihydrofolate. ATP + Dihydropteroate + L-Glutamate <=> ADP + Orthophosphate + Dihydrofolate (R02237, EC 6.3.2.12, 6.3.2.17). Catalysed by dihydrofolate synthase / folylpolyglutamate synthase: CSPHI_03280.
12) Dihydrofolate <=> Tetrahydrofolate. Tetrahydrofolate + NAD+ <=> Dihydrofolate + NADH + H+ (R00936, EC 1.5.1.3). Catalysed by dihydrofolate reductase: CSPHI_02450. Alternatively: Tetrahydrofolate + NADP+ <=> Dihydrofolate + NADPH + H+ (R00939, EC 1.5.1.3). Catalysed by dihydrofolate reductase: CSPHI_02450.

[Reaction sequence 33 (genes listed for only part of it)]
1) Uroporphyrinogen III <=> Precorrin 2. Reaction R03194 (CSPHI_05425, CSPHI_01170), as in step 6 of reaction sequence 10.
2) Precorrin 2 <=> Precorrin 3A. S-Adenosyl-L-methionine + Precorrin 2 <=> S-Adenosyl-L-homocysteine + Precorrin 3A + H+ (R03948, EC 2.1.1.130). Catalysed by precorrin-2 C20-methyltransferase / precorrin-3B C17-methyltransferase: CSPHI_06790.
3) Precorrin 3A <=> Precorrin 3B. Reaction R05217. No gene is listed for this step.
4) Precorrin 3B <=> Precorrin 4. S-Adenosyl-L-methionine + Precorrin 3B <=> S-Adenosyl-L-homocysteine + Precorrin 4 (R05180, EC 2.1.1.131). Catalysed by precorrin-2 C20-methyltransferase / precorrin-3B C17-methyltransferase: CSPHI_06790.
5) Precorrin 4 <=> Precorrin 5. S-Adenosyl-L-methionine + Precorrin 4 <=> S-Adenosyl-L-homocysteine + Precorrin 5 (R05181, EC 2.1.1.133). Catalysed by precorrin-4/cobalt-precorrin-4 C11-methyltransferase: CSPHI_06760.
6) Precorrin 5 <=> Precorrin 6X. Precorrin 6X + Acetate + S-Adenosyl-L-homocysteine <=> Precorrin 5 + S-Adenosyl-L-methionine + H2O (R05219, EC 2.1.1.152). Catalysed by precorrin-6A synthase: CSPHI_09680.
7) Precorrin 6X <=> Precorrin 6Y. Precorrin 6Y + NADP+ <=> Precorrin 6X + NADPH + H+ (R05150, EC 1.3.1.54). Catalysed by precorrin-6A/cobalt-precorrin-6A reductase: CSPHI_06765.
8) Precorrin 6Y <=> Precorrin 8X. 2 S-Adenosyl-L-methionine + Precorrin 6Y <=> 2 S-Adenosyl-L-homocysteine + Precorrin 8X + CO2 (R05149, EC 2.1.1.132). Catalysed by precorrin-6B C5,15-methyltransferase / cobalt-precorrin-6B C5,C15-methyltransferase: CSPHI_06755.
9) Precorrin 8X <=> Hydrogenobyrinate (R05177, EC 5.4.99.61). Catalysed by precorrin-8X/cobalt-precorrin-8 methylmutase: cobH (CSPHI_06795).
10) Hydrogenobyrinate <=> Hydrogenobyrinate a,c diamide. Hydrogenobyrinate + 2 L-Glutamine + 2 ATP + 2 H2O <=> Hydrogenobyrinate a,c diamide + 2 Orthophosphate + 2 L-Glutamate + 2 ADP (R05224, EC 6.3.5.9). Catalysed by cobyrinic acid a,c-diamide synthase: CSPHI_05420.
11) Hydrogenobyrinate a,c diamide <=> Cob(II)yrinate a,c diamide. Hydrogenobyrinate a,c diamide + Cobalt ion + ATP + H2O <=> Cob(II)yrinate a,c diamide + Orthophosphate + ADP + H+ (R05227, EC 6.6.1.2). Catalysed by cobaltochelatase CobN: cobN (CSPHI_06805).

[Reaction sequence 34 (genes listed for only part of it)]
1) 5-Phospho-alpha-D-ribose 1-diphosphate <=> 1-(5-Phospho-D-ribosyl)-ATP. 1-(5-Phospho-D-ribosyl)-ATP + Diphosphate <=> ATP + 5-Phospho-alpha-D-ribose 1-diphosphate (R01071, EC 2.4.2.17). Catalysed by ATP phosphoribosyltransferase: CSPHI_06670.
2) 1-(5-Phospho-D-ribosyl)-ATP <=> Phosphoribosyl-AMP. 1-(5-Phospho-D-ribosyl)-ATP + H2O <=> Phosphoribosyl-AMP + Diphosphate (R04035, EC 3.6.1.31). Catalysed by phosphoribosyl-ATP pyrophosphohydrolase: hisE (CSPHI_06665).
3) Phosphoribosyl-AMP <=> 5-(5-Phospho-D-ribosylaminoformimino)-1-(5-phosphoribosyl)-imidazole-4-carboxamide. Phosphoribosyl-AMP + H2O <=> 5-(5-Phospho-D-ribosylaminoformimino)-1-(5-phosphoribosyl)-imidazole-4-carboxamide (R04037, EC 3.5.4.19). Catalysed by phosphoribosyl-AMP cyclohydrolase: CSPHI_07485.
4) 5-(5-Phospho-D-ribosylaminoformimino)-1-(5-phosphoribosyl)-imidazole-4-carboxamide <=> N-(5'-Phospho-D-1'-ribulosylformimino)-5-amino-1-(5''-phospho-D-ribosyl)-4-imidazolecarboxamide (R04640, EC 5.3.1.16). Catalysed by phosphoribosyl isomerase A: CSPHI_07505.
5) N-(5'-Phospho-D-1'-ribulosylformimino)-5-amino-1-(5''-phospho-D-ribosyl)-4-imidazolecarboxamide <=> D-erythro-1-(Imidazol-4-yl)glycerol 3-phosphate. N-(5'-Phospho-D-1'-ribulosylformimino)-5-amino-1-(5''-phospho-D-ribosyl)-4-imidazolecarboxamide + L-Glutamine <=> D-erythro-1-(Imidazol-4-yl)glycerol 3-phosphate + 1-(5'-Phosphoribosyl)-5-amino-4-imidazolecarboxamide + L-Glutamate (R04558, EC 4.3.2.10). Catalysed by imidazole glycerol-phosphate synthase subunit HisF: CSPHI_07490; imidazole glycerol-phosphate synthase subunit HisH: CSPHI_07515.
6) D-erythro-1-(Imidazol-4-yl)glycerol 3-phosphate <=> 3-(Imidazol-4-yl)-2-oxopropyl phosphate. D-erythro-1-(Imidazol-4-yl)glycerol 3-phosphate <=> 3-(Imidazol-4-yl)-2-oxopropyl phosphate + H2O (R03457, EC 4.2.1.19). Catalysed by imidazoleglycerol-phosphate dehydratase: CSPHI_07535.
7) 3-(Imidazol-4-yl)-2-oxopropyl phosphate <=> L-Histidinol phosphate. L-Histidinol phosphate + 2-Oxoglutarate <=> 3-(Imidazol-4-yl)-2-oxopropyl phosphate + L-Glutamate (R03243, EC 2.6.1.9). Catalysed by histidinol-phosphate aminotransferase: CSPHI_00450.
8) L-Histidinol phosphate <=> L-Histidinol. Reaction R03013. No gene is listed for this step.
9) L-Histidinol <=> L-Histidinal. L-Histidinol + NAD+ <=> L-Histidinal + NADH + H+ (R03012, EC 1.1.1.23). Catalysed by histidinol dehydrogenase: CSPHI_07545.
10) L-Histidinal <=> L-Histidine. L-Histidinal + H2O + NAD+ <=> L-Histidine + NADH + H+ (R01163, EC 1.1.1.23). Catalysed by histidinol dehydrogenase: CSPHI_07545.

[Reaction sequence 35 (genes listed for only part of it)]
1) L-Aspartate <=> 4-Phospho-L-aspartate. Reaction R00480 (CSPHI_00645), as in step 1 of reaction sequence 6.
2) 4-Phospho-L-aspartate <=> L-Aspartate 4-semialdehyde. Reaction R02291 (CSPHI_00650), as in step 2 of reaction sequence 6.
3) L-Aspartate 4-semialdehyde <=> L-Homoserine. Reaction R01773 (CSPHI_04305), as in step 3 of reaction sequence 13. Alternatively: Reaction R01775 (CSPHI_04305), as in step 3 of reaction sequence 13.
4) L-Homoserine <=> O-Succinyl-L-homoserine. Succinyl-CoA + L-Homoserine <=> CoA + O-Succinyl-L-homoserine (R01777, EC 2.3.1.46). Catalysed by homoserine O-acetyltransferase/O-succinyltransferase: CSPHI_02320.
5) O-Succinyl-L-homoserine <=> L-Cystathionine. Reaction R03260. No gene is listed for this step.
6) From the product of step 3: L-Homoserine <=> O-Phospho-L-homoserine. Reaction R01771 (CSPHI_04310), as in step 4 of reaction sequence 13.
7) O-Phospho-L-homoserine <=> L-Cystathionine. Reaction R13363. No gene is listed for this step.
8) L-Cystathionine <=> L-Homocysteine. L-Cystathionine + H2O <=> L-Homocysteine + Ammonia + Pyruvate (R01286, EC 4.4.1.13). Catalysed by cysteine-S-conjugate beta-lyase: CSPHI_08710.
9) L-Homocysteine <=> L-Methionine. 5-Methyltetrahydrofolate + L-Homocysteine <=> Tetrahydrofolate + L-Methionine (R00946, EC 2.1.1.13). Catalysed by 5-methyltetrahydrofolate--homocysteine methyltransferase: CSPHI_06650. Alternatively: 5-Methyltetrahydropteroyltri-L-glutamate + L-Homocysteine <=> Tetrahydropteroyltri-L-glutamate + L-Methionine (R04405, EC 2.1.1.14). Catalysed by 5-methyltetrahydropteroyltriglutamate--homocysteine methyltransferase: CSPHI_08175.

[Reaction sequence 36 (genes listed for only part of it)]
1) L-Glutamate <=> L-Glutamyl-tRNA(Glu). tRNA(Glu) + L-Glutamate + ATP <=> L-Glutamyl-tRNA(Glu) + Diphosphate + AMP (R05578, EC 6.1.1.17). Catalysed by glutamyl-tRNA synthetase: CSPHI_00535, CSPHI_04700.
2) L-Glutamyl-tRNA(Glu) <=> (S)-4-Amino-5-oxopentanoate. Reaction R04109 (CSPHI_01160), as in step 1 of reaction sequence 10.
3) (S)-4-Amino-5-oxopentanoate <=> 5-Aminolevulinate. Reaction R02272 (CSPHI_01195), as in step 2 of reaction sequence 10.
4) 5-Aminolevulinate <=> Porphobilinogen. Reaction R00036 (CSPHI_01175), as in step 3 of reaction sequence 10.
5) Porphobilinogen <=> Hydroxymethylbilane. Reaction R00084 (CSPHI_01165), as in step 4 of reaction sequence 10.
6) Hydroxymethylbilane <=> Uroporphyrinogen III. Reaction R03165 (CSPHI_01170), as in step 5 of reaction sequence 10.
7) Uroporphyrinogen III <=> Coproporphyrinogen III. Uroporphyrinogen III <=> Coproporphyrinogen III + 4 CO2 (R03197, EC 4.1.1.37). Catalysed by uroporphyrinogen decarboxylase: CSPHI_05945.
8) Coproporphyrinogen III <=> Protoporphyrinogen IX. Reaction R03220 or R06895. No gene is listed for this step.
9) Protoporphyrinogen IX <=> Protoporphyrin. Protoporphyrinogen IX + 3 Oxygen <=> Protoporphyrin + 3 Hydrogen peroxide (R03222, EC 1.3.3.4). Catalysed by protoporphyrinogen/coproporphyrinogen III oxidase: CSPHI_05950.
10) Protoporphyrin <=> Heme. Reaction R00310. No gene is listed for this step.

[Reaction sequence 37 (genes listed for only part of it)]
1) L-Glutamyl-tRNA(Glu) <=> (S)-4-Amino-5-oxopentanoate. Reaction R04109 (CSPHI_01160), as in step 1 of reaction sequence 10.
2) (S)-4-Amino-5-oxopentanoate <=> 5-Aminolevulinate. Reaction R02272 (CSPHI_01195), as in step 2 of reaction sequence 10.
3) 5-Aminolevulinate <=> Porphobilinogen. Reaction R00036 (CSPHI_01175), as in step 3 of reaction sequence 10.
4) Porphobilinogen <=> Hydroxymethylbilane. Reaction R00084 (CSPHI_01165), as in step 4 of reaction sequence 10.
5) Hydroxymethylbilane <=> Uroporphyrinogen III. Reaction R03165 (CSPHI_01170), as in step 5 of reaction sequence 10.
6) Uroporphyrinogen III <=> Coproporphyrinogen III. Reaction R03197 (CSPHI_05945), as in step 7 of reaction sequence 36.
7) Coproporphyrinogen III <=> Coproporphyrin III. Coproporphyrinogen III + 3 Oxygen <=> Coproporphyrin III + 3 Hydrogen peroxide (R04178, EC 1.3.3.15). Catalysed by protoporphyrinogen/coproporphyrinogen III oxidase: CSPHI_05950.
8) Coproporphyrin III <=> Fe-coproporphyrin III. Reaction R11329. No gene is listed for this step.
9) Fe-coproporphyrin III <=> Heme. Fe-coproporphyrin III + 2 Hydrogen peroxide <=> Heme + 2 CO2 + 4 H2O (R11522, EC 1.3.98.5). Catalysed by hydrogen peroxide-dependent heme synthase: CSPHI_05955.

[Reaction sequence 38 (genes listed for only part of it)]
1) Chorismate <=> Isochorismate (R01717, EC 5.4.4.2). Catalysed by isochorismate synthase: CSPHI_01665.
2) Isochorismate <=> 2-Succinyl-5-enolpyruvyl-6-hydroxy-3-cyclohexene-1-carboxylate. Reaction R08165. No gene is listed for this step.
3) 2-Succinyl-5-enolpyruvyl-6-hydroxy-3-cyclohexene-1-carboxylate <=> (1R,6R)-6-Hydroxy-2-succinylcyclohexa-2,4-diene-1-carboxylate. Reaction R08166. No gene is listed for this step.
4) (1R,6R)-6-Hydroxy-2-succinylcyclohexa-2,4-diene-1-carboxylate <=> 2-Succinylbenzoate. 2-Succinylbenzoate + H2O <=> (1R,6R)-6-Hydroxy-2-succinylcyclohexa-2,4-diene-1-carboxylate (R04031, EC 4.2.1.113). Catalysed by o-succinylbenzoate synthase: CSPHI_01280.
5) 2-Succinylbenzoate <=> 2-Succinylbenzoyl-CoA. ATP + 2-Succinylbenzoate + CoA <=> AMP + Diphosphate + 2-Succinylbenzoyl-CoA (R04030, EC 6.2.1.26). Catalysed by o-succinylbenzoate---CoA ligase: CSPHI_01260.
6) 2-Succinylbenzoyl-CoA <=> 1,4-Dihydroxy-2-naphthoyl-CoA. 2-Succinylbenzoyl-CoA <=> 1,4-Dihydroxy-2-naphthoyl-CoA + H2O (R07263, EC 4.1.3.36). Catalysed by naphthoate synthase: CSPHI_01275.
7) 1,4-Dihydroxy-2-naphthoyl-CoA <=> 1,4-Dihydroxy-2-naphthoate. 1,4-Dihydroxy-2-naphthoyl-CoA + H2O <=> 1,4-Dihydroxy-2-naphthoate + CoA (R07262, EC 3.1.2.28). Catalysed by 1,4-dihydroxy-2-naphthoyl-CoA hydrolase: CSPHI_06905.
8) 1,4-Dihydroxy-2-naphthoate + all-trans-Polyprenyl diphosphate <=> Demethylmenaquinol. all-trans-Polyprenyl diphosphate + 1,4-Dihydroxy-2-naphthoate <=> Demethylmenaquinol + Diphosphate + CO2 (R10757, EC 2.5.1.74). Catalysed by 1,4-dihydroxy-2-naphthoate polyprenyltransferase: CSPHI_01255.
9) Demethylmenaquinol <=> Menaquinol. Demethylmenaquinol + S-Adenosyl-L-methionine <=> Menaquinol + S-Adenosyl-L-homocysteine (R09736, EC 2.1.1.163). Catalysed by demethylmenaquinone methyltransferase / 2-methoxy-6-polyprenyl-1,4-benzoquinol methylase: CSPHI_01300.

[Reaction sequence 39 (genes listed for only part of it)]
1) Oxaloacetate + Propanoyl-CoA <=> 2-Methylcitrate. Reaction R00931. No gene is listed for this step.
2) 2-Methylcitrate <=> 2-Methyl-trans-aconitate. Reaction R11263. No gene is listed for this step.
3) 2-Methyl-trans-aconitate <=> (Z)-But-2-ene-1,2,3-tricarboxylate. Reaction R11264. No gene is listed for this step.
- Alternative to steps 2-3: 2-Methylcitrate <=> (Z)-But-2-ene-1,2,3-tricarboxylate. 2-Methylcitrate <=> (Z)-But-2-ene-1,2,3-tricarboxylate + H2O (R04424, EC 4.2.1.79). Catalysed by 2-methylcitrate dehydratase: CSPHI_04620.
4) (Z)-But-2-ene-1,2,3-tricarboxylate <=> (2S,3R)-3-Hydroxybutane-1,2,3-tricarboxylate. (2S,3R)-3-Hydroxybutane-1,2,3-tricarboxylate <=> (Z)-But-2-ene-1,2,3-tricarboxylate + H2O (R04425, EC 4.2.1.99). Catalysed by aconitate hydratase A / 2-methylisocitrate dehydratase: acnA.
5) (2S,3R)-3-Hydroxybutane-1,2,3-tricarboxylate <=> Succinate. (2S,3R)-3-Hydroxybutane-1,2,3-tricarboxylate <=> Pyruvate + Succinate (R00409, EC 4.1.3.30). Catalysed by isocitrate/methylisocitrate lyase: CSPHI_00995.
6) Succinate <=> Fumarate. Reaction R02164 (sdhA, CSPHI_01025, CSPHI_01015), as in step 8 of reaction sequence 2.
7) Fumarate <=> (S)-Malate. Reaction R01082 (aspA), as in step 9 of reaction sequence 2.
8) (S)-Malate <=> Oxaloacetate. Reaction R00342 (CSPHI_03270), as in step 10 of reaction sequence 2. Alternatively: Reaction R00361 (CSPHI_05400), as in step 10 of reaction sequence 2.

[Reaction sequence 40]
1) L-Glutamine <=> Carbamoyl phosphate. 2 ATP + L-Glutamine + HCO3- + H2O <=> 2 ADP + Orthophosphate + L-Glutamate + Carbamoyl phosphate (R00575, EC 6.3.5.5). Catalysed by carbamoyl-phosphate synthase large subunit: carB (CSPHI_06265); carbamoyl-phosphate synthase small subunit: CSPHI_06260.
2) Carbamoyl phosphate <=> N-Carbamoyl-L-aspartate. Carbamoyl phosphate + L-Aspartate <=> Orthophosphate + N-Carbamoyl-L-aspartate (R01397, EC 2.1.3.2). Catalysed by aspartate carbamoyltransferase catalytic subunit: CSPHI_06250.
3) N-Carbamoyl-L-aspartate <=> (S)-Dihydroorotate. (S)-Dihydroorotate + H2O <=> N-Carbamoyl-L-aspartate (R01993, EC 3.5.2.3). Catalysed by dihydroorotase: pyrC (CSPHI_06255).
4) (S)-Dihydroorotate <=> Orotate. (S)-Dihydroorotate + Quinone <=> Orotate + Hydroquinone (R01868, EC 1.3.5.2). Catalysed by dihydroorotate dehydrogenase: CSPHI_06615.
5) Orotate + 5-Phospho-alpha-D-ribose 1-diphosphate <=> Orotidine 5'-phosphate. Orotidine 5'-phosphate + Diphosphate <=> Orotate + 5-Phospho-alpha-D-ribose 1-diphosphate (R01870, EC 2.4.2.10). Catalysed by orotate phosphoribosyltransferase: CSPHI_11260.
6) Orotidine 5'-phosphate <=> UMP. Orotidine 5'-phosphate <=> UMP + CO2 (R00965, EC 4.1.1.23). Catalysed by orotidine-5'-phosphate decarboxylase: CSPHI_06270.

[Reaction sequence 41 (genes listed for only part of it)]
1) Phosphoenolpyruvate + D-Erythrose 4-phosphate <=> 2-Dehydro-3-deoxy-D-arabino-heptonate 7-phosphate. Phosphoenolpyruvate + D-Erythrose 4-phosphate + H2O <=> 2-Dehydro-3-deoxy-D-arabino-heptonate 7-phosphate + Orthophosphate (R01826, EC 2.5.1.54). Catalysed by 3-deoxy-7-phosphoheptulonate synthase: CSPHI_07940, CSPHI_09000.
2) 2-Dehydro-3-deoxy-D-arabino-heptonate 7-phosphate <=> 3-Dehydroquinate. 2-Dehydro-3-deoxy-D-arabino-heptonate 7-phosphate <=> 3-Dehydroquinate + Orthophosphate (R03083, EC 4.2.3.4). Catalysed by 3-dehydroquinate synthase: CSPHI_06220.
3) 3-Dehydroquinate <=> 3-Dehydroshikimate. 3-Dehydroquinate <=> 3-Dehydroshikimate + H2O (R03084, EC 4.2.1.10). Catalysed by 3-dehydroquinate dehydratase II: CSPHI_06225.
4) 3-Dehydroshikimate <=> Shikimate. Reaction R02413. No gene is listed for this step.
5) Shikimate <=> Shikimate 3-phosphate. ATP + Shikimate <=> ADP + Shikimate 3-phosphate (R02412, EC 2.7.1.71). Catalysed by shikimate kinase: CSPHI_06215.
6) Shikimate 3-phosphate <=> 5-O-(1-Carboxyvinyl)-3-phosphoshikimate. Reaction R03460. No gene is listed for this step.
7) 5-O-(1-Carboxyvinyl)-3-phosphoshikimate <=> Chorismate. 5-O-(1-Carboxyvinyl)-3-phosphoshikimate <=> Chorismate + Orthophosphate (R01714, EC 4.2.3.5). Catalysed by chorismate synthase: CSPHI_06210.

[Reaction sequence 42 (genes listed for only part of it)]
1) Acetyl-CoA <=> Acetoacetyl-CoA. Reaction R00238 (CSPHI_02580, CSPHI_10190, CSPHI_11505), as in step 28 of reaction sequence 30.
2) Acetoacetyl-CoA + Acetyl-CoA <=> (S)-3-Hydroxy-3-methylglutaryl-CoA. (S)-3-Hydroxy-3-methylglutaryl-CoA + CoA <=> Acetyl-CoA + H2O + Acetoacetyl-CoA (R01978, EC 2.3.3.10). Catalysed by hydroxymethylglutaryl-CoA synthase: CSPHI_01960.
3) (S)-3-Hydroxy-3-methylglutaryl-CoA <=> (R)-Mevalonate. (R)-Mevalonate + CoA + 2 NADP+ <=> (S)-3-Hydroxy-3-methylglutaryl-CoA + 2 NADPH + 2 H+ (R02082, EC 1.1.1.34). Catalysed by hydroxymethylglutaryl-CoA reductase (NADPH): CSPHI_01955.
4) (R)-Mevalonate <=> (R)-5-Phosphomevalonate. ATP + (R)-Mevalonate <=> ADP + (R)-5-Phosphomevalonate (R02245, EC 2.7.1.36). Catalysed by mevalonate kinase: CSPHI_01940.
5) (R)-5-Phosphomevalonate <=> (R)-5-Diphosphomevalonate. Reaction R03245. No gene is listed for this step.
6) (R)-5-Diphosphomevalonate <=> Isopentenyl diphosphate. ATP + (R)-5-Diphosphomevalonate <=> ADP + Orthophosphate + Isopentenyl diphosphate + CO2 (R01121, EC 4.1.1.33). Catalysed by diphosphomevalonate decarboxylase: CSPHI_01945.
7) Isopentenyl diphosphate <=> Dimethylallyl diphosphate. Reaction R01123. No gene is listed for this step.

[Reaction sequence 43 (genes listed for only part of it)]
1) D-Glucose 1-phosphate <=> ADP-glucose. ATP + D-Glucose 1-phosphate <=> Diphosphate + ADP-glucose (R00948, EC 2.7.7.27). Catalysed by glucose-1-phosphate adenylyltransferase: CSPHI_03990.
2) ADP-glucose <=> Amylose. Reaction R02421. No gene is listed for this step.
3) Amylose <=> Starch (R02110, EC 2.4.1.18). Catalysed by 1,4-alpha-glucan branching enzyme: CSPHI_04430.
4) Starch <=> Maltodextrin. Starch + n H2O <=> (n+1) Maltodextrin (R11261, EC 3.2.1.68). Catalysed by isoamylase: CSPHI_07615.
5) Maltodextrin <=> 1-alpha-D-[(1->4)-alpha-D-Glucosyl](n-1)-alpha-D-glucopyranoside (R01824, EC 5.4.99.15). Catalysed by (1->4)-alpha-D-glucan 1-alpha-D-glucosylmutase: CSPHI_07630.
6) 1-alpha-D-[(1->4)-alpha-D-Glucosyl](n-1)-alpha-D-glucopyranoside <=> alpha,alpha-Trehalose. 1-alpha-D-[(1->4)-alpha-D-Glucosyl](n-1)-alpha-D-glucopyranoside + H2O <=> alpha,alpha-Trehalose + Maltodextrin (R11256, EC 3.2.1.141). Catalysed by maltooligosyltrehalose trehalohydrolase: CSPHI_07700.

[Reaction sequence 44 (genes listed for only part of it)]
1) Sulfur-carrier protein <=> Adenylyl-[sulfur-carrier protein]. Reaction R07459. No gene is listed for this step.
2) Adenylyl-[sulfur-carrier protein] <=> Thiocarboxy-[sulfur-carrier protein]. Reaction R07461. No gene is listed for this step.
3) New starting compound: Glycine <=> Iminoglycine. Glycine + Oxygen <=> Iminoglycine + Hydrogen peroxide (R07463, EC 1.4.3.19). Catalysed by glycine oxidase: CSPHI_05755.
4) 1-Deoxy-D-xylulose 5-phosphate + Iminoglycine + Thiocarboxy-[sulfur-carrier protein] <=> 2-[(2R,5Z)-2-Carboxy-4-methylthiazol-5(2H)-ylidene]ethyl phosphate. 1-Deoxy-D-xylulose 5-phosphate + Iminoglycine + Thiocarboxy-[sulfur-carrier protein] <=> 2-[(2R,5Z)-2-Carboxy-4-methylthiazol-5(2H)-ylidene]ethyl phosphate + Sulfur-carrier protein + 2 H2O (R10247, EC 2.8.1.10). Catalysed by thiazole synthase: CSPHI_05745.
5) 2-[(2R,5Z)-2-Carboxy-4-methylthiazol-5(2H)-ylidene]ethyl phosphate <=> 2-(2-Carboxy-4-methylthiazol-5-yl)ethyl phosphate. Reaction R09977. No gene is listed for this step.
6) New starting compound: Aminoimidazole ribotide <=> 4-Amino-2-methyl-5-(phosphooxymethyl)pyrimidine. Reaction R03472. No gene is listed for this step.
7) 4-Amino-2-methyl-5-(phosphooxymethyl)pyrimidine <=> 4-Amino-5-hydroxymethyl-2-methylpyrimidine diphosphate. ATP + 4-Amino-2-methyl-5-(phosphooxymethyl)pyrimidine <=> ADP + 4-Amino-5-hydroxymethyl-2-methylpyrimidine diphosphate (R04509, EC 2.7.4.7). Catalysed by hydroxymethylpyrimidine/phosphomethylpyrimidine kinase: CSPHI_08500.
8) 4-Amino-5-hydroxymethyl-2-methylpyrimidine diphosphate + 2-(2-Carboxy-4-methylthiazol-5-yl)ethyl phosphate <=> Thiamin monophosphate. 4-Amino-5-hydroxymethyl-2-methylpyrimidine diphosphate + 2-(2-Carboxy-4-methylthiazol-5-yl)ethyl phosphate <=> Thiamin monophosphate + Diphosphate + CO2 (R10712, EC 2.5.1.3). Catalysed by thiamine-phosphate pyrophosphorylase: CSPHI_05760.
9) Thiamin monophosphate <=> Thiamin diphosphate. ATP + Thiamin monophosphate <=> ADP + Thiamin diphosphate (R00617, EC 2.7.4.16). Catalysed by thiamine-monophosphate kinase: CSPHI_04795.

[Reaction sequence 45 (genes listed for only part of it)]
1) D-Fructose 6-phosphate <=> D-Glucosamine 6-phosphate. L-Glutamine + D-Fructose 6-phosphate <=> L-Glutamate + D-Glucosamine 6-phosphate (R00768, EC 2.6.1.16). Catalysed by glutamine---fructose-6-phosphate transaminase (isomerizing): CSPHI_01995.
2) D-Glucosamine 6-phosphate <=> alpha-D-Glucosamine 1-phosphate. alpha-D-Glucosamine 1-phosphate <=> D-Glucosamine 6-phosphate (R02060, EC 5.4.2.10). Catalysed by phosphoglucosamine mutase: CSPHI_01920.
3) alpha-D-Glucosamine 1-phosphate <=> N-Acetyl-alpha-D-glucosamine 1-phosphate. Reaction R05332. No gene is listed for this step.
4) N-Acetyl-alpha-D-glucosamine 1-phosphate <=> UDP-N-acetyl-alpha-D-glucosamine. Reaction R00416. No gene is listed for this step.
5) UDP-N-acetyl-alpha-D-glucosamine <=> UDP-N-acetyl-3-(1-carboxyvinyl)-D-glucosamine. Phosphoenolpyruvate + UDP-N-acetyl-alpha-D-glucosamine <=> UDP-N-acetyl-3-(1-carboxyvinyl)-D-glucosamine + Orthophosphate (R00660, EC 2.5.1.7). Catalysed by UDP-N-acetylglucosamine 1-carboxyvinyltransferase: CSPHI_09900.
6) UDP-N-acetyl-3-(1-carboxyvinyl)-D-glucosamine <=> UDP-N-acetylmuramate. UDP-N-acetylmuramate + NAD+ <=> UDP-N-acetyl-3-(1-carboxyvinyl)-D-glucosamine + NADH + H+ (R03191, EC 1.3.1.98). Catalysed by UDP-N-acetylmuramate dehydrogenase: murB (CSPHI_01080). Alternatively: UDP-N-acetylmuramate + NADP+ <=> UDP-N-acetyl-3-(1-carboxyvinyl)-D-glucosamine + NADPH + H+ (R03192, EC 1.3.1.98). Catalysed by UDP-N-acetylmuramate dehydrogenase: murB.

[Reaction sequence 46 (genes listed for only part of it)]
1) Chorismate <=> Anthranilate. Reaction R00985 or R00986. No gene is listed for this step.
2) Anthranilate <=> N-(5-Phospho-D-ribosyl)anthranilate. N-(5-Phospho-D-ribosyl)anthranilate + Diphosphate <=> Anthranilate + 5-Phospho-alpha-D-ribose 1-diphosphate (R01073, EC 2.4.2.18). Catalysed by anthranilate phosphoribosyltransferase: CSPHI_07990.
3) N-(5-Phospho-D-ribosyl)anthranilate <=> 1-(2-Carboxyphenylamino)-1-deoxy-D-ribulose 5-phosphate (R03509, EC 5.3.1.24). Catalysed by phosphoribosyl isomerase A: CSPHI_07505.
4) 1-(2-Carboxyphenylamino)-1-deoxy-D-ribulose 5-phosphate <=> Indoleglycerol phosphate. 1-(2-Carboxyphenylamino)-1-deoxy-D-ribulose 5-phosphate <=> Indoleglycerol phosphate + CO2 + H2O (R03508, EC 4.1.1.48). Catalysed by indole-3-glycerol phosphate synthase: CSPHI_07470.
5) Indoleglycerol phosphate <=> L-Tryptophan. L-Serine + Indoleglycerol phosphate <=> L-Tryptophan + D-Glyceraldehyde 3-phosphate + H2O (R02722, EC 4.2.1.20). Catalysed by tryptophan synthase alpha chain: CSPHI_07460; tryptophan synthase beta chain: CSPHI_08220.

[Reaction sequence 47 (genes listed for only part of it)]
1) L-Leucine <=> 4-Methyl-2-oxopentanoate. L-Leucine + 2-Oxoglutarate <=> 4-Methyl-2-oxopentanoate + L-Glutamate (R01090, EC 2.6.1.42). Catalysed by branched-chain amino acid aminotransferase: CSPHI_08060.
2) 4-Methyl-2-oxopentanoate + Enzyme N6-(lipoyl)lysine => [Dihydrolipoyllysine-residue (2-methylpropanoyl)transferase] S-(3-methylbutanoyl)dihydrolipoyllysine. Reaction R07601 then R07602. No gene is listed for this step.
3) [Dihydrolipoyllysine-residue (2-methylpropanoyl)transferase] S-(3-methylbutanoyl)dihydrolipoyllysine <=> 3-Methylbutanoyl-CoA + Enzyme N6-(dihydrolipoyl)lysine. Reaction R04097. No gene is listed for this step.
4) Enzyme N6-(dihydrolipoyl)lysine <=> Enzyme N6-(lipoyl)lysine. Reaction R07618 (CSPHI_00975), as in step 6 of reaction sequence 2.
5) From the product of step 3: 3-Methylbutanoyl-CoA <=> 3-Methylcrotonyl-CoA. 3-Methylbutanoyl-CoA + FAD <=> 3-Methylcrotonyl-CoA + FADH2 (R04095, EC 1.3.8.7). Catalysed by acyl-CoA dehydrogenase: CSPHI_02955, CSPHI_10695.
6) 3-Methylcrotonyl-CoA <=> 3-Methylglutaconyl-CoA. ATP + 3-Methylcrotonyl-CoA + HCO3- <=> ADP + Orthophosphate + 3-Methylglutaconyl-CoA (R04138, EC 6.4.1.4). Catalysed by 3-methylcrotonyl-CoA carboxylase alpha subunit: CSPHI_02545; 3-methylcrotonyl-CoA carboxylase beta subunit: CSPHI_02540.
7) 3-Methylglutaconyl-CoA <=> (S)-3-Hydroxy-3-methylglutaryl-CoA. Reaction R02085. No gene is listed for this step.

The pathway described above: Metabolic pathways - Corynebacterium sphenisci
KEGG pathway csph01100
